TCA cycle in an organism or community that the file does not name
Subsystem of SRR9206195.asm1 (Gibbons-Lab/2021_microbiome_course_data), a genome-scale metabolic model of an organism or community that the file does not name. It holds 3 reactions and 5 genes.
The model file names no subsystems; reactions are grouped by the subsystem or pathway that their identifiers have in BiGG, VMH, KEGG or MetaCyc, so a group may be only a fragment of its pathway.

reaction | equation | compartment | EC | gene rule | PMID
OOR3r: 2-oxoglutarate synthase (rev) | 2-Oxoglutarate + Coenzyme A + Oxidized ferredoxin => H+ + CO2 + Reduced ferredoxin + Succinyl-CoA | cytosol | 1.2.7.3 | k141_44_261 and k141_44_262 | -
PC: Pyruvate carboxylase | ATP + Bicarbonate + Pyruvate => ADP + H+ + Oxaloacetate + Phosphate | cytosol | 6.4.1.1 | k141_44_39 | -
PDHcr: Pyruvate dehydrogenase (dihydrolipoamide dehydrogenase) reversible | Dihydrolipoamide + Nicotinamide adenine dinucleotide => H+ + Lipoamide + Nicotinamide adenine dinucleotide - reduced | cytosol | 1.8.1.4 | k141_25_37 or k141_33_172 | -